Model Exported from COBRA Toolbox (emilpaulitz/PCM): MetaCyc:glycolysis II (from fructose 6-phosphate)
Organism: an organism or community that the file does not name
28 reactions and 17 genes.

1. Pyr kinase (PyrK_h_EXP_1), EC 2.7.1.40
   Adenosine 5-diphosphate + Phosphoenolpyruvate + H+, proton + 0.00453322 prot_G00300 + 0.00471225 prot_G00753 => Adenosine 5-triphosphate + Pyruvate  (chloroplast)
   Genes: ATBla_1_1G38960 and ATBla_1_3G32200
   Rhea 18157, 18158; KEGG R00200; MetaNetX MNXR103371

2. ATP:pyruvate,water phosphotransferase (R00199), EC 2.7.9.2
   H2O, water + Adenosine 5-triphosphate + Pyruvate + 0.44804 prot_standard => Adenosine 5-monophosphate + Orthophosphate + Phosphoenolpyruvate + 2 H+, proton  (chloroplast)
   Rhea 11364, 11365; KEGG R00199; MetaNetX MNXR103140
   Note: Evidence and GPR from Uniprot or BRENDA

3. Pyr kinase (PyrK_h_EXP_2), EC 2.7.1.40
   Adenosine 5-diphosphate + Phosphoenolpyruvate + H+, proton + 0.00471225 prot_G00753 + 0.00459929 prot_G01276 => Adenosine 5-triphosphate + Pyruvate  (chloroplast)
   Genes: ATBla_1_3G32200 and ATBla_1_5G51680
   Rhea 18157, 18158; KEGG R00200; MetaNetX MNXR103371

4. ATP:D-fructose-6-phosphate 1-phosphotransferase (R00756_EXP_1), EC 2.7.1.11
   Adenosine 5-triphosphate + H+, proton + D-Fructose 6-phosphate + 0.226403 prot_G00558 => Adenosine 5-diphosphate + Fructose 1,6-bisphosphate  (chloroplast)
   Genes: ATBla_1_2G22350
   Rhea 16109, 16110; KEGG R00756; MetaNetX MNXR145952

5. ATP:3-phospho-D-glycerate 1-phosphotransferase (reversible) (R01512_REV_EXP_1), EC 2.7.2.3
   Adenosine 5-diphosphate + 3-Phospho-D-glyceroyl phosphate + 0.00435667 prot_G00392 => Adenosine 5-triphosphate + 3-Phosphoglycerate  (chloroplast)
   Genes: ATBla_1_1G51300
   Rhea 14801, 14802; KEGG R01512; MetaNetX MNXR191159

6. ATP:D-fructose-6-phosphate 1-phosphotransferase (R00756_EXP_2), EC 2.7.1.11
   Adenosine 5-triphosphate + H+, proton + D-Fructose 6-phosphate + 0.226574 prot_G01224 => Adenosine 5-diphosphate + Fructose 1,6-bisphosphate  (chloroplast)
   Genes: ATBla_1_5G60310
   Rhea 16109, 16110; KEGG R00756; MetaNetX MNXR145952

7. ATP:3-phospho-D-glycerate 1-phosphotransferase (reversible) (R01512_REV_EXP_2), EC 2.7.2.3
   Adenosine 5-diphosphate + 3-Phospho-D-glyceroyl phosphate + 0.00436922 prot_G00926 => Adenosine 5-triphosphate + 3-Phosphoglycerate  (chloroplast)
   Genes: ATBla_1_3G21590
   Rhea 14801, 14802; KEGG R01512; MetaNetX MNXR191159

8. ATP:3-phospho-D-glycerate 1-phosphotransferase (R01512_EXP_1), EC 2.7.2.3
   Adenosine 5-triphosphate + 3-Phosphoglycerate + 0.135432 prot_G00392 => Adenosine 5-diphosphate + 3-Phospho-D-glyceroyl phosphate  (chloroplast)
   Genes: ATBla_1_1G51300
   Rhea 14801, 14802; KEGG R01512; MetaNetX MNXR191159

9. D-glyceraldehyde-3-phosphate:NAD+ oxidoreductase (phosphorylating) (reversible) (R01061_REV_EXP_1), EC 1.2.1.12, 1.2.1.59
   NADH + H+, proton + 3-Phospho-D-glyceroyl phosphate + 0.140667 prot_G00062 => Orthophosphate + Glyceraldehyde 3-phosphate + NAD+  (chloroplast)
   Genes: ATBla_1_1G25060
   Rhea 10300, 10301; KEGG R01061; MetaNetX MNXR191943

10. D-glyceraldehyde-3-phosphate aldose-ketose-isomerase (R01015), EC 5.3.1.1
   Glyceraldehyde 3-phosphate + 0.00227338 prot_G00455 => glycerone phosphate  (chloroplast)
   Genes: ATBla_1_2G21180
   Rhea 18585, 18586; KEGG R01015; MetaNetX MNXR146574

11. D-glyceraldehyde-3-phosphate aldose-ketose-isomerase (reversible) (R01015_REV), EC 5.3.1.1
   glycerone phosphate + 0.00709799 prot_G00455 => Glyceraldehyde 3-phosphate  (chloroplast)
   Genes: ATBla_1_2G21180
   Rhea 18585, 18586; KEGG R01015; MetaNetX MNXR146574

12. D-glyceraldehyde-3-phosphate:NAD+ oxidoreductase (phosphorylating) (R01061_EXP_1), EC 1.2.1.12, 1.2.1.59
   Orthophosphate + Glyceraldehyde 3-phosphate + NAD+ + 0.0862292 prot_G00062 => NADH + H+, proton + 3-Phospho-D-glyceroyl phosphate  (chloroplast)
   Genes: ATBla_1_1G25060
   Rhea 10300, 10301; KEGG R01061; MetaNetX MNXR191943

13. D-glyceraldehyde-3-phosphate:NAD+ oxidoreductase (phosphorylating) (reversible) (R01061_REV_EXP_2), EC 1.2.1.12, 1.2.1.59
   NADH + H+, proton + 3-Phospho-D-glyceroyl phosphate + 0.140475 prot_G00017 => Orthophosphate + Glyceraldehyde 3-phosphate + NAD+  (chloroplast)
   Genes: ATBla_1_1G71360
   Rhea 10300, 10301; KEGG R01061; MetaNetX MNXR191943

14. D-glyceraldehyde-3-phosphate:NAD+ oxidoreductase (phosphorylating) (R01061_EXP_2), EC 1.2.1.12, 1.2.1.59
   Orthophosphate + Glyceraldehyde 3-phosphate + NAD+ + 0.0861111 prot_G00017 => NADH + H+, proton + 3-Phospho-D-glyceroyl phosphate  (chloroplast)
   Genes: ATBla_1_1G71360
   Rhea 10300, 10301; KEGG R01061; MetaNetX MNXR191943

15. D-fructose-1,6-bisphosphate D-glyceraldehyde-3-phosphate-lyase (glycerone-phosphate-forming) (reversible) (R01068_REV_EXP_1), EC 4.1.2.13
   4 H+, proton + glycerone phosphate + Glyceraldehyde 3-phosphate + 1.22417 prot_G00516 => Fructose 1,6-bisphosphate  (chloroplast)
   Genes: ATBla_1_2G10120
   Rhea 14729, 14730; KEGG R01068; MetaNetX MNXR153519

16. D-Fructose-1,6-bisphosphate 1-phosphohydrolase (R00762), EC 3.1.3.11
   H2O, water + Fructose 1,6-bisphosphate + 4.18033 prot_G00899 => Orthophosphate + 2 H+, proton + D-Fructose 6-phosphate  (chloroplast)
   Genes: ATBla_1_3G49660
   Rhea 11064, 11065; KEGG R00762; MetaNetX MNXR147046

17. D-fructose-1,6-bisphosphate D-glyceraldehyde-3-phosphate-lyase (glycerone-phosphate-forming) (reversible) (R01068_REV_EXP_2), EC 4.1.2.13
   4 H+, proton + glycerone phosphate + Glyceraldehyde 3-phosphate + 1.24014 prot_G00467 => Fructose 1,6-bisphosphate  (chloroplast)
   Genes: ATBla_1_2G21350
   Rhea 14729, 14730; KEGG R01068; MetaNetX MNXR153519

18. D-fructose-1,6-bisphosphate D-glyceraldehyde-3-phosphate-lyase (glycerone-phosphate-forming) (R01068_EXP_1), EC 4.1.2.13
   Fructose 1,6-bisphosphate + 0.151835 prot_G00516 => 4 H+, proton + glycerone phosphate + Glyceraldehyde 3-phosphate  (chloroplast)
   Genes: ATBla_1_2G10120
   Rhea 14729, 14730; KEGG R01068; MetaNetX MNXR153519

19. D-fructose-1,6-bisphosphate D-glyceraldehyde-3-phosphate-lyase (glycerone-phosphate-forming) (reversible) (R01068_REV_EXP_3), EC 4.1.2.13
   4 H+, proton + glycerone phosphate + Glyceraldehyde 3-phosphate + 1.24274 prot_G00981 => Fructose 1,6-bisphosphate  (chloroplast)
   Genes: ATBla_1_4G45840
   Rhea 14729, 14730; KEGG R01068; MetaNetX MNXR153519

20. D-fructose-1,6-bisphosphate D-glyceraldehyde-3-phosphate-lyase (glycerone-phosphate-forming) (R01068_EXP_2), EC 4.1.2.13
   Fructose 1,6-bisphosphate + 0.153816 prot_G00467 => 4 H+, proton + glycerone phosphate + Glyceraldehyde 3-phosphate  (chloroplast)
   Genes: ATBla_1_2G21350
   Rhea 14729, 14730; KEGG R01068; MetaNetX MNXR153519

21. D-fructose-1,6-bisphosphate D-glyceraldehyde-3-phosphate-lyase (glycerone-phosphate-forming) (R01068_EXP_3), EC 4.1.2.13
   Fructose 1,6-bisphosphate + 0.154139 prot_G00981 => 4 H+, proton + glycerone phosphate + Glyceraldehyde 3-phosphate  (chloroplast)
   Genes: ATBla_1_4G45840
   Rhea 14729, 14730; KEGG R01068; MetaNetX MNXR153519

22. ATP:3-phospho-D-glycerate 1-phosphotransferase (R01512_EXP_2), EC 2.7.2.3
   Adenosine 5-triphosphate + 3-Phosphoglycerate + 0.135823 prot_G00926 => Adenosine 5-diphosphate + 3-Phospho-D-glyceroyl phosphate  (chloroplast)
   Genes: ATBla_1_3G21590
   Rhea 14801, 14802; KEGG R01512; MetaNetX MNXR191159

23. D-phosphoglycerate 2,3-phosphomutase (reversible) (R01518_REV_EXP_1), EC 5.4.2.11, 5.4.2.12
   3-Phosphoglycerate + 0.0163716 prot_G00356 => 2-Phosphoglycerate  (chloroplast)
   Genes: ATBla_1_1G30590
   Rhea 15901, 15902; KEGG R01518; MetaNetX MNXR102547

24. 2-phospho-D-glycerate hydro-lyase (phosphoenolpyruvate-forming) (R00658), EC 4.2.1.11
   2-Phosphoglycerate + 0.0517645 prot_G00248 => H2O, water + Phosphoenolpyruvate  (chloroplast)
   Genes: ATBla_1_1G66160
   Rhea 10164, 10165; KEGG R00658; MetaNetX MNXR97932

25. 2-phospho-D-glycerate hydro-lyase (phosphoenolpyruvate-forming) (reversible) (R00658_REV), EC 4.2.1.11
   H2O, water + Phosphoenolpyruvate + 0.349452 prot_G00248 => 2-Phosphoglycerate  (chloroplast)
   Genes: ATBla_1_1G66160
   Rhea 10164, 10165; KEGG R00658; MetaNetX MNXR97932

26. D-phosphoglycerate 2,3-phosphomutase (R01518_EXP_1), EC 5.4.2.11, 5.4.2.12
   2-Phosphoglycerate + 0.00271155 prot_G00356 => 3-Phosphoglycerate  (chloroplast)
   Genes: ATBla_1_1G30590
   Rhea 15901, 15902; KEGG R01518; MetaNetX MNXR102547

27. D-phosphoglycerate 2,3-phosphomutase (reversible) (R01518_REV_EXP_2), EC 5.4.2.11, 5.4.2.12
   3-Phosphoglycerate + 0.016358 prot_G00200 => 2-Phosphoglycerate  (chloroplast)
   Genes: ATBla_1_1G69920
   Rhea 15901, 15902; KEGG R01518; MetaNetX MNXR102547

28. D-phosphoglycerate 2,3-phosphomutase (R01518_EXP_2), EC 5.4.2.11, 5.4.2.12
   2-Phosphoglycerate + 0.00270929 prot_G00200 => 3-Phosphoglycerate  (chloroplast)
   Genes: ATBla_1_1G69920
   Rhea 15901, 15902; KEGG R01518; MetaNetX MNXR102547

Genes: ATBla_1_1G38960, ATBla_1_3G32200, ATBla_1_5G51680, ATBla_1_1G66160, ATBla_1_2G22350, ATBla_1_5G60310, ATBla_1_3G49660, ATBla_1_2G21180, ATBla_1_1G25060, ATBla_1_1G71360, ATBla_1_2G10120, ATBla_1_2G21350, ATBla_1_4G45840, ATBla_1_1G51300, ATBla_1_3G21590, ATBla_1_1G30590, ATBla_1_1G69920